Burkholderia_SEED_model (YongNie-PKU/GSMM-models): Tryptophan metabolism
Organism: an organism or community that the file does not name
14 reactions and 14 genes.
The model file names no subsystems; reactions are grouped by the subsystem or pathway that their identifiers have in BiGG, VMH, KEGG or MetaCyc, so a group may be only a fragment of its pathway.

- CO2 + 5-Hydroxykynurenamine ⇌ H+ + 5-Hydroxykynurenine in the cytosol_0. 5-Hydroxykynurenamine decarboxy-lyase (EC 4.1.1.28), encoded by ABE29573.1.
- O2 + L-Tryptophan → H2O + CO2 + Indole-3-acetamide in the cytosol_0. L-Tryptophan:oxygen 2-oxidoreductase(decarboxylating) (EC 1.13.12.3), encoded by ABE37105.1.
- H2O + Indole-3-acetamide → NH3 + Indoleacetate in the cytosol_0. Indole-3-acetamide amidohydrolase (EC 3.5.1.4), encoded by ABE37168.1 or ABE34943.1.
- L-Tryptophan + H+ → CO2 + Tryptamine in the cytosol_0. L-Tryptophan decarboxy-lyase (EC 4.1.1.105, 4.1.1.28), encoded by ABE33040.1 or ABE29573.1.
- H2O + NADP + 5-(2'-Formylethyl)-4,6-dihydroxypicolinate ⇌ NADPH + 2 H+ + 5-(2'-Carboxyethyl)-4,6-dihydroxypicolinate in the cytosol_0. rxn03366 (EC 1.2.1.-), encoded by ABE33110.1.
- H2O + NAD + 5-(2'-Formylethyl)-4,6-dihydroxypicolinate ⇌ NADH + 2 H+ + 5-(2'-Carboxyethyl)-4,6-dihydroxypicolinate in the cytosol_0. rxn03365 (EC 1.2.1.-), encoded by ABE33110.1.
- NAD + CoA + H+ + 2-Oxoadipate ⇌ NADH + CO2 + Glutaryl-CoA in the cytosol_0. 2 oxoadipate dehydrogenase complex (EC 1.2.4.2, 1.8.1.4, 2.3.1.61), encoded by ABE33615.1.
- H+ + Indolepyruvate → CO2 + Indoleacetaldehyde in the cytosol_0. 3 indol 3 ylpyruvate carboxy lyase 2 indol 3 ylacetaldehyde forming (EC 4.1.1.43, 4.1.1.74), encoded by ABE33040.1.
- H+ + 5-Hydroxy-L-tryptophan ⇌ CO2 + Serotonin in the cytosol_0. 5-Hydroxy-L-tryptophan decarboxy-lyase (EC 4.1.1.28), encoded by ABE29573.1.
- O2 + L-Tryptophan → N-Formylkynurenine in the cytosol_0. L-tryptophan:oxygen 2,3-oxidoreductase (decyclizing) (EC 1.13.11.11, 1.13.11.52), encoded by ABE32201.1 or ABE32201.1.
- H2O + N-Formylkynurenine ⇌ Formate + H+ + L-Kynurenine in the cytosol_0. N-Formyl-L-kynurenine amidohydrolase (EC 3.5.1.9), encoded by ABE30717.1 or ABE32199.1.
- NADPH + O2 + H+ + L-Kynurenine → H2O + NADP + 3-Hydroxy-L-kynurenine in the cytosol_0. L-Kynurenine,NADPH:oxygen oxidoreductase (3-hydroxylating) (EC 1.14.13.9), encoded by ABE35548.1 or ABE29401.1.
- H2O + 3-Hydroxy-L-kynurenine → L-Alanine + H+ + 3-Hydroxyanthranilate in the cytosol_0. 3-Hydroxy-L-kynurenine hydrolase (EC 3.7.1.3), encoded by ABE32200.1.
- H2O + H+ + o-Aminomuconate ⇌ NH3 + 4-Oxalocrotonate in the cytosol_0. 2 aminomuconate aminohydrolase (EC 3.5.99.5), encoded by ABE31800.1.

Genes: ABE29573.1, ABE37105.1, ABE32200.1, ABE35548.1, ABE29401.1, ABE33040.1, ABE33110.1, ABE33615.1, ABE30717.1, ABE32199.1, ABE37168.1, ABE34943.1, ABE32201.1, ABE31800.1